One subsystem of 241209_NGAM_coef_update_GAM (AzizBenA/iABA974_SoF1_GEM), a genome-scale metabolic model of an organism or community that the file does not name: 49 reactions and 33 genes.
The model file names no subsystems; reactions are grouped by the subsystem or pathway that their identifiers have in BiGG, VMH, KEGG or MetaCyc, so a group may be only a fragment of its pathway.

1. Acyl-CoA dehydrogenase (hexanoyl-CoA), EC 1.3.99.3
   Flavin adenine dinucleotide oxidized + Hexanoyl-CoA (n-C6:0CoA) ⇌ Flavin adenine dinucleotide reduced + Trans-Hex-2-enoyl-CoA  (cytosol)
   Genes: AAFOLC_00800 or AAFOLC_07155 or AAFOLC_07800 or AAFOLC_10525 or AAFOLC_10690 or AAFOLC_17070 or AAFOLC_20905

2. 3-hydroxyacyl-CoA dehydratase (3-hydroxyhexanoyl-CoA), EC 4.2.1.17, 4.2.1.74
   (S)-3-Hydroxyhexanoyl-CoA ⇌ H2O + Trans-Hex-2-enoyl-CoA  (cytosol)
   Genes: AAFOLC_10700 or AAFOLC_14765 or AAFOLC_17620 or AAFOLC_19700 or AAFOLC_19800 or AAFOLC_20950 or AAFOLC_21930

3. Acyl-CoA dehydrogenase (octanoyl-CoA), EC 1.3.3.6, 1.3.8.7, 1.3.8.8, 1.3.99.-, 1.3.99.3
   Flavin adenine dinucleotide oxidized + Octanoyl-CoA (n-C8:0CoA) ⇌ Flavin adenine dinucleotide reduced + Trans-Oct-2-enoyl-CoA  (cytosol)
   Genes: AAFOLC_07155 or AAFOLC_07800 or AAFOLC_10525 or AAFOLC_10690 or AAFOLC_17070 or AAFOLC_20905

4. 3-hydroxyacyl-CoA dehydratase (3-hydroxyoctanoyl-CoA), EC 4.2.1.17, 4.2.1.74
   (S)-3-Hydroxyoctanoyl-CoA ⇌ H2O + Trans-Oct-2-enoyl-CoA  (cytosol)
   Genes: AAFOLC_10700 or AAFOLC_14765 or AAFOLC_17620 or AAFOLC_19700 or AAFOLC_19800 or AAFOLC_20950 or AAFOLC_21930

5. Acyl-CoA dehydrogenase (decanoyl-CoA), EC 1.3.99.3
   Decanoyl-CoA (n-C10:0CoA) + Flavin adenine dinucleotide oxidized ⇌ Trans-Dec-2-enoyl-CoA + Flavin adenine dinucleotide reduced  (cytosol)
   Genes: AAFOLC_07155 or AAFOLC_07800 or AAFOLC_10525 or AAFOLC_10690 or AAFOLC_17070 or AAFOLC_20905

6. 3-hydroxyacyl-CoA dehydratase (3-hydroxydecanoyl-CoA), EC 4.2.1.17, 4.2.1.74
   (S)-3-Hydroxydecanoyl-CoA ⇌ Trans-Dec-2-enoyl-CoA + H2O  (cytosol)
   Genes: AAFOLC_10700 or AAFOLC_14765 or AAFOLC_17620 or AAFOLC_19700 or AAFOLC_19800 or AAFOLC_20950 or AAFOLC_21930

7. Acyl-CoA dehydrogenase (dodecanoyl-CoA), EC 1.3.3.6, 1.3.8.7, 1.3.8.8, 1.3.99.-, 1.3.99.3
   Dodecanoyl-CoA (n-C12:0CoA) + Flavin adenine dinucleotide oxidized ⇌ Trans-Dodec-2-enoyl-CoA + Flavin adenine dinucleotide reduced  (cytosol)
   Genes: AAFOLC_07155 or AAFOLC_07800 or AAFOLC_10525 or AAFOLC_10690 or AAFOLC_17070 or AAFOLC_20905

8. 3-hydroxyacyl-CoA dehydratase (3-hydroxydodecanoyl-CoA), EC 4.2.1.17, 4.2.1.74
   (S)-3-Hydroxydodecanoyl-CoA ⇌ Trans-Dodec-2-enoyl-CoA + H2O  (cytosol)
   Genes: AAFOLC_10700 or AAFOLC_14765 or AAFOLC_17620 or AAFOLC_19700 or AAFOLC_19800 or AAFOLC_20950 or AAFOLC_21930

9. Acyl-CoA dehydrogenase (tetradecanoyl-CoA), EC 1.3.3.6, 1.3.8.7, 1.3.8.8, 1.3.8.9, 1.3.99.-, 1.3.99.3
   Flavin adenine dinucleotide oxidized + Tetradecanoyl-CoA (n-C14:0CoA) ⇌ Flavin adenine dinucleotide reduced + Trans-Tetradec-2-enoyl-CoA  (cytosol)
   Genes: AAFOLC_07155 or AAFOLC_07800 or AAFOLC_10525 or AAFOLC_10690 or AAFOLC_17070 or AAFOLC_20905

10. 3-cis-2-trans-enoyl-CoA isomerase, EC 5.3.3.8
   Tetradecenoyl-CoA (n-C14:1CoA) ⇌ Trans-Tetradec-2-enoyl-CoA  (cytosol)
   Genes: AAFOLC_10700 or AAFOLC_14765 or AAFOLC_17620 or AAFOLC_19700 or AAFOLC_19800 or AAFOLC_20950

11. 3-hydroxyacyl-CoA dehydratase (3-hydroxytetradecanoyl-CoA), EC 4.2.1.17, 4.2.1.74
   (S)-3-Hydroxytetradecanoyl-CoA ⇌ H2O + Trans-Tetradec-2-enoyl-CoA  (cytosol)
   Genes: AAFOLC_10700 or AAFOLC_14765 or AAFOLC_17620 or AAFOLC_19700 or AAFOLC_19800 or AAFOLC_20950 or AAFOLC_21930

12. Acyl-CoA dehydrogenase (octadecanoyl-CoA)
   Flavin adenine dinucleotide oxidized + Stearoyl-CoA (n-C18:0CoA) ⇌ Flavin adenine dinucleotide reduced + Trans-Octadec-2-enoyl-CoA  (cytosol)
   Genes: AAFOLC_07155 or AAFOLC_07800 or AAFOLC_10525 or AAFOLC_10690 or AAFOLC_17070 or AAFOLC_20905

13. 3-cis-2-trans-enoyl-CoA isomerase, EC 5.3.3.8
   Octadecenoyl-CoA (n-C18:1CoA) ⇌ Trans-Octadec-2-enoyl-CoA  (cytosol)
   Genes: AAFOLC_10700 or AAFOLC_14765 or AAFOLC_17620 or AAFOLC_19700 or AAFOLC_19800 or AAFOLC_20950

14. 3-hydroxyacyl-CoA dehydratase (3-hydroxyoctadecanoyl-CoA), EC 4.2.1.134, 4.2.1.17
   (S)-3-Hydroxyoctadecanoyl-CoA ⇌ H2O + Trans-Octadec-2-enoyl-CoA  (cytosol)
   Genes: AAFOLC_10700 or AAFOLC_14765 or AAFOLC_17620 or AAFOLC_19700 or AAFOLC_19800 or AAFOLC_20950 or AAFOLC_21930

15. 3-cis-2-trans-enoyl-CoA isomerase, EC 5.3.3.8
   Hexadecenoyl-CoA (n-C16:1CoA) ⇌ Trans-Hexadec-2-enoyl-CoA  (cytosol)
   Genes: AAFOLC_10700 or AAFOLC_14765 or AAFOLC_17620 or AAFOLC_19700 or AAFOLC_19800 or AAFOLC_20950

16. Acyl-CoA dehydrogenase (hexadecanoyl-CoA), EC 1.3.3.6, 1.3.8.7, 1.3.8.8, 1.3.8.9, 1.3.99.-, 1.3.99.3
   Flavin adenine dinucleotide oxidized + Palmitoyl-CoA (n-C16:0CoA) ⇌ Flavin adenine dinucleotide reduced + Trans-Hexadec-2-enoyl-CoA  (cytosol)
   Genes: AAFOLC_07155 or AAFOLC_07800 or AAFOLC_10525 or AAFOLC_10690 or AAFOLC_17070 or AAFOLC_20905

17. 3-hydroxyacyl-CoA dehydratase (3-hydroxyhexadecanoyl-CoA), EC 4.2.1.17, 4.2.1.74
   (S)-3-Hydroxyhexadecanoyl-CoA ⇌ H2O + Trans-Hexadec-2-enoyl-CoA  (cytosol)
   Genes: AAFOLC_10700 or AAFOLC_14765 or AAFOLC_17620 or AAFOLC_19700 or AAFOLC_19800 or AAFOLC_20950 or AAFOLC_21930

18. Acetyl-CoA C-acetyltransferase, EC 2.3.1.9
   2 Acetyl-CoA ⇌ Acetoacetyl-CoA + Coenzyme A  (cytosol)
   Genes: AAFOLC_04670 or AAFOLC_07790 or AAFOLC_08035 or AAFOLC_10505 or AAFOLC_10660 or AAFOLC_12210 or AAFOLC_20240

19. 3-hydroxyacyl-CoA dehydrogenase (acetoacetyl-CoA), EC 1.1.1.35
   Acetoacetyl-CoA + H+ + Nicotinamide adenine dinucleotide - reduced ⇌ (S)-3-Hydroxybutanoyl-CoA + Nicotinamide adenine dinucleotide  (cytosol)
   Genes: AAFOLC_04225 or AAFOLC_15560

20. 3-hydroxyacyl-CoA dehydratase (3-hydroxybutanoyl-CoA), EC 4.2.1.150, 4.2.1.17, 4.2.1.55
   (S)-3-Hydroxybutanoyl-CoA ⇌ Crotonoyl-CoA + H2O  (cytosol)
   Genes: AAFOLC_10700 or AAFOLC_14765 or AAFOLC_17620 or AAFOLC_19700 or AAFOLC_19800 or AAFOLC_20950 or AAFOLC_21930

21. Acyl-CoA dehydrogenase (butanoyl-CoA)
   Crotonoyl-CoA + Flavin adenine dinucleotide reduced → Butanoyl-CoA + Flavin adenine dinucleotide oxidized  (cytosol)
   Genes: AAFOLC_10690

22. Acetyl-CoA C-acyltransferase (butanoyl-CoA) (r), EC 2.3.1.16, 2.3.1.9
   Acetyl-CoA + Butanoyl-CoA ⇌ 3-Oxohexanoyl-CoA + Coenzyme A  (cytosol)
   Genes: AAFOLC_08035 or AAFOLC_17060

23. 3-hydroxyacyl-CoA dehydrogenase (3-oxohexanoyl-CoA), EC 1.1.1.211, 1.1.1.35
   3-Oxohexanoyl-CoA + H+ + Nicotinamide adenine dinucleotide - reduced ⇌ (S)-3-Hydroxyhexanoyl-CoA + Nicotinamide adenine dinucleotide  (cytosol)
   Genes: AAFOLC_04225 or AAFOLC_17065

24. 3-hydroxyacyl-CoA dehydrogenase (3-oxohexanoyl-CoA), EC 1.1.1.211, 1.1.1.35
   (S)-3-Hydroxyhexanoyl-CoA + Nicotinamide adenine dinucleotide → 3-Oxohexanoyl-CoA + H+ + Nicotinamide adenine dinucleotide - reduced  (cytosol)
   Genes: AAFOLC_17940

25. Acyl-CoA dehydrogenase (butanoyl-CoA), EC 1.3.3.6, 1.3.8.1, 1.3.8.7, 1.3.99.-, 1.3.99.3
   Butanoyl-CoA + Flavin adenine dinucleotide oxidized → Crotonoyl-CoA + Flavin adenine dinucleotide reduced  (cytosol)
   Genes: AAFOLC_00800 or AAFOLC_07155 or AAFOLC_07800 or AAFOLC_10525 or AAFOLC_10690 or AAFOLC_20905

26. 3-hydroxyacyl-CoA dehydrogenase (acetoacetyl-CoA), EC 1.1.1.35
   (S)-3-Hydroxybutanoyl-CoA + Nicotinamide adenine dinucleotide → Acetoacetyl-CoA + H+ + Nicotinamide adenine dinucleotide - reduced  (cytosol)
   Genes: AAFOLC_17940

27. Acetyl-CoA C-acyltransferase (hexanoyl-CoA) (r), EC 2.3.1.9
   Acetyl-CoA + Hexanoyl-CoA (n-C6:0CoA) ⇌ 3-Oxooctanoyl-CoA + Coenzyme A  (cytosol)
   Genes: AAFOLC_08035 or AAFOLC_17060

28. 3-hydroxyacyl-CoA dehydrogenase (3-oxooctanoyl-CoA), EC 1.1.1.211, 1.1.1.35
   3-Oxooctanoyl-CoA + H+ + Nicotinamide adenine dinucleotide - reduced ⇌ (S)-3-Hydroxyoctanoyl-CoA + Nicotinamide adenine dinucleotide  (cytosol)
   Genes: AAFOLC_04225 or AAFOLC_17065

29. 3-hydroxyacyl-CoA dehydrogenase (3-oxooctanoyl-CoA), EC 1.1.1.211, 1.1.1.35
   (S)-3-Hydroxyoctanoyl-CoA + Nicotinamide adenine dinucleotide → 3-Oxooctanoyl-CoA + H+ + Nicotinamide adenine dinucleotide - reduced  (cytosol)
   Genes: AAFOLC_17940

30. Acetyl-CoA C-acyltransferase (octanoyl-CoA) (r), EC 2.3.1.16, 2.3.1.9
   Acetyl-CoA + Octanoyl-CoA (n-C8:0CoA) ⇌ 3-Oxodecanoyl-CoA + Coenzyme A  (cytosol)
   Genes: AAFOLC_08035 or AAFOLC_17060

31. 3-hydroxyacyl-CoA dehydrogenase (3-oxodecanoyl-CoA), EC 1.1.1.211, 1.1.1.35
   3-Oxodecanoyl-CoA + H+ + Nicotinamide adenine dinucleotide - reduced ⇌ (S)-3-Hydroxydecanoyl-CoA + Nicotinamide adenine dinucleotide  (cytosol)
   Genes: AAFOLC_04225 or AAFOLC_17065

32. 3-hydroxyacyl-CoA dehydrogenase (3-oxodecanoyl-CoA), EC 1.1.1.211, 1.1.1.35
   (S)-3-Hydroxydecanoyl-CoA + Nicotinamide adenine dinucleotide → 3-Oxodecanoyl-CoA + H+ + Nicotinamide adenine dinucleotide - reduced  (cytosol)
   Genes: AAFOLC_17940

33. Acetyl-CoA C-acyltransferase (decanoyl-CoA) (r), EC 2.3.1.9
   Acetyl-CoA + Decanoyl-CoA (n-C10:0CoA) ⇌ 3-Oxododecanoyl-CoA + Coenzyme A  (cytosol)
   Genes: AAFOLC_08035

34. 3-hydroxyacyl-CoA dehydrogenase (3-oxododecanoyl-CoA), EC 1.1.1.211, 1.1.1.35
   3-Oxododecanoyl-CoA + H+ + Nicotinamide adenine dinucleotide - reduced ⇌ (S)-3-Hydroxydodecanoyl-CoA + Nicotinamide adenine dinucleotide  (cytosol)
   Genes: AAFOLC_04225 or AAFOLC_17065

35. 3-hydroxyacyl-CoA dehydrogenase (3-oxododecanoyl-CoA), EC 1.1.1.211, 1.1.1.35
   (S)-3-Hydroxydodecanoyl-CoA + Nicotinamide adenine dinucleotide → 3-Oxododecanoyl-CoA + H+ + Nicotinamide adenine dinucleotide - reduced  (cytosol)
   Genes: AAFOLC_17940

36. Acetyl-CoA C-acyltransferase (dodecanoyl-CoA) (r), EC 2.3.1.16, 2.3.1.9
   Acetyl-CoA + Dodecanoyl-CoA (n-C12:0CoA) ⇌ 3-Oxotetradecanoyl-CoA + Coenzyme A  (cytosol)
   Genes: AAFOLC_08035

37. 3-hydroxyacyl-CoA dehydrogenase (3-oxotetradecanoyl-CoA), EC 1.1.1.211, 1.1.1.35
   3-Oxotetradecanoyl-CoA + H+ + Nicotinamide adenine dinucleotide - reduced ⇌ (S)-3-Hydroxytetradecanoyl-CoA + Nicotinamide adenine dinucleotide  (cytosol)
   Genes: AAFOLC_04225 or AAFOLC_17065

38. 3-hydroxyacyl-CoA dehydrogenase (3-oxotetradecanoyl-CoA), EC 1.1.1.211, 1.1.1.35
   (S)-3-Hydroxytetradecanoyl-CoA + Nicotinamide adenine dinucleotide → 3-Oxotetradecanoyl-CoA + H+ + Nicotinamide adenine dinucleotide - reduced  (cytosol)
   Genes: AAFOLC_17940

39. Acetyl-CoA C-acyltransferase (tetradecanoyl-CoA) (r), EC 2.3.1.155, 2.3.1.16, 2.3.1.9
   Acetyl-CoA + Tetradecanoyl-CoA (n-C14:0CoA) ⇌ 3-Oxohexadecanoyl-CoA + Coenzyme A  (cytosol)
   Genes: AAFOLC_08035 or AAFOLC_17060

40. 3-hydroxyacyl-CoA dehydrogenase (3-oxohexadecanoyl-CoA), EC 1.1.1.211, 1.1.1.35
   3-Oxohexadecanoyl-CoA + H+ + Nicotinamide adenine dinucleotide - reduced ⇌ (S)-3-Hydroxyhexadecanoyl-CoA + Nicotinamide adenine dinucleotide  (cytosol)
   Genes: AAFOLC_04225 or AAFOLC_17065

41. 3-hydroxyacyl-CoA dehydrogenase (3-oxohexadecanoyl-CoA), EC 1.1.1.211, 1.1.1.35
   (S)-3-Hydroxyhexadecanoyl-CoA + Nicotinamide adenine dinucleotide → 3-Oxohexadecanoyl-CoA + H+ + Nicotinamide adenine dinucleotide - reduced  (cytosol)
   Genes: AAFOLC_17940

42. Acetyl-CoA acyltransferase (hexadecanoyl-CoA), (r)
   3-Oxooctadecanoyl-CoA + Coenzyme A ⇌ Acetyl-CoA + Palmitoyl-CoA (n-C16:0CoA)  (cytosol)
   Genes: AAFOLC_08035

43. Acetyl-CoA carboxylase, EC 6.4.1.2
   Acetyl-CoA + ATP + Bicarbonate → ADP + H+ + Malonyl CoA + Phosphate  (cytosol)
   Genes: AAFOLC_07955 or AAFOLC_08010 or AAFOLC_08425 or AAFOLC_22480 or (AAFOLC_08010 and AAFOLC_08425) or (AAFOLC_08010 and AAFOLC_22480) or (AAFOLC_08425 and AAFOLC_09415) or (AAFOLC_08425 and AAFOLC_22480) or (AAFOLC_09415 and AAFOLC_16750) or (AAFOLC_08425 and AAFOLC_09415 and AAFOLC_22480)

44. Acetyl-CoA:oxalate CoA-transferase
   Acetyl-CoA + Oxalate ⇌ Acetate + Oxalyl-CoA  (cytosol)
   Genes: AAFOLC_13555

45. Acetyl-CoA C-acyltransferase (3-oxovaleryl-CoA)
   Acetyl-CoA + Propanoyl-CoA ⇌ 3-Ocopentanoyl-CoA + Coenzyme A  (cytosol)
   Genes: AAFOLC_08035

46. 3-hydroxyacyl-CoA dehydrogenase (3-hydroxyacyl-CoA dehydrogenase (3-oxovaleryl-CoA))
   3-Ocopentanoyl-CoA + H+ + Nicotinamide adenine dinucleotide - reduced ⇌ 3-Hydroxypentoyl-CoA + Nicotinamide adenine dinucleotide  (cytosol)
   Genes: AAFOLC_04225 or AAFOLC_17940

47. 3-hydroxyacyl-CoA dehydratase (3-hydroxypentanoyl-CoA)
   3-Hydroxypentoyl-CoA ⇌ H2O + Pent-2-enoyl-CoA  (cytosol)
   Genes: AAFOLC_10700 or AAFOLC_14765 or AAFOLC_17620 or AAFOLC_19700 or AAFOLC_19800 or AAFOLC_20950 or AAFOLC_21930

48. 3-hydroxyacyl-CoA dehydrogenase (3-oxooctadecanoyl-CoA), peroxisomal, EC 1.1.1.35
   3-Oxooctadecanoyl-CoA + H+ + Nicotinamide adenine dinucleotide - reduced ⇌ (S)-3-Hydroxyoctadecanoyl-CoA + Nicotinamide adenine dinucleotide  (cytosol)
   Genes: AAFOLC_04225

49. 3-hydroxyacyl-CoA dehydrogenase (3-oxooctadecanoyl-CoA), EC 1.1.1.35
   (S)-3-Hydroxyoctadecanoyl-CoA + Nicotinamide adenine dinucleotide → 3-Oxooctadecanoyl-CoA + H+ + Nicotinamide adenine dinucleotide - reduced  (cytosol)
   Genes: AAFOLC_21930

Genes: AAFOLC_04670, AAFOLC_07790, AAFOLC_08035, AAFOLC_10505, AAFOLC_10660, AAFOLC_12210, AAFOLC_20240, AAFOLC_17060, AAFOLC_07955, AAFOLC_08010, AAFOLC_08425, AAFOLC_22480, AAFOLC_09415, AAFOLC_16750, AAFOLC_00800, AAFOLC_07155, AAFOLC_07800, AAFOLC_10525, AAFOLC_10690, AAFOLC_20905, AAFOLC_17070, AAFOLC_13555, AAFOLC_10700, AAFOLC_14765, AAFOLC_17620, AAFOLC_19700, AAFOLC_19800, AAFOLC_20950, AAFOLC_21930, AAFOLC_04225, AAFOLC_15560, AAFOLC_17940, AAFOLC_17065

Subsystem: Membrane Lipid Metabolism